39777.0 (lanl/friendlyNets), a genome-scale metabolic model of Veillonella atypica: subsystems with one or two reactions
The model file names no subsystems; reactions are grouped by the subsystem or pathway that their identifiers have in BiGG, VMH, KEGG or MetaCyc, so a group may be only a fragment of its pathway.

1. D-arabinose-5-phosphate aldose-ketose-isomerase, EC 5.3.1.13
   D-Arabinose5-phosphate <-> D-Ribulose5-phosphate  (cytosol)
   Genes: O3598_RS08400 [WP_005376628.1]
Subsystem: superpathway of (Kdo)2-lipid A biosynthesis

1. diphosphate phosphohydrolase, EC 3.6.1.1
   H2O + PPi -> 2 Phosphate + H+  (cytosol)
   Genes: WP_009661058.1
Subsystem: (aminomethyl)phosphonate degradation

1. heptosyltransferase I (LPS core synthesis), EC 2.4.-.-
   kdo2-lipid a + ADP-L-glycero-D-manno-heptose + 3 H+ <-> heptosyl-kdo2-lipidA + ADP  (cytosol)
   Genes: WP_156931152.1
2. heptosyltransferase II (LPS core synthesis), EC 2.-.-.-
   ADP-L-glycero-D-manno-heptose + heptosyl-kdo2-lipidA <-> heptosyl-heptosyl-kdo2-lipidA + ADP  (cytosol)
   Genes: WP_156931905.1
Subsystem: Lipid A-core biosynthesis (E. coli K-12)

1. ATP:acetate phosphotransferase, EC 2.7.2.1, 2.7.2.15
   ATP + Acetate <-> Acetylphosphate + ADP  (cytosol)
   Genes: WP_156931450.1
2. acetyl-CoA:phosphate acetyltransferase, EC 2.3.1.8
   Phosphate + Acetyl-CoA <-> CoA + Acetylphosphate  (cytosol)
   Genes: pta [WP_005378201.1]
Subsystem: Taurine and hypotaurine metabolism

1. dTDPglucose 4,6-hydro-lyase, EC 4.2.1.46
   dTDPglucose -> dTDP-4-oxo-6-deoxy-D-glucose + H2O  (cytosol)
   Genes: WP_244167452.1
Subsystem: Streptomycin biosynthesis

1. UDP-N-acetyl-D-mannosamine:N-acetyl-beta-D-glucosaminyldiphosphoundecaprenol beta-1,4-N-acetylmannosaminyltransferase, EC 2.4.1.187
   UDP-N-acetyl-D-mannosamine + Undecaprenyl diphospho N-acetyl-glucosamine <-> N-Acetyl-beta-D-mannosaminyl-1,4-N-acetyl-D- glucosaminyldiphosphoundecaprenol + UDP  (cytosol)
   Genes: WP_038122620.1
Subsystem: poly(ribitol phosphate) wall teichoic acid biosynthesis I (B. subtilis)

1. L-Aspartate-4-semialdehyde hydro-lyase (adding pyruvate and cyclizing), EC 4.2.1.52
   L-Aspartate4-semialdehyde + Pyruvate -> Dihydrodipicolinate + 2 H2O + H+  (cytosol)
   Genes: WP_156931239.1
Subsystem: L-lysine biosynthesis I

1. Acylamide aminohydrolase, EC 3.5.1.4
   Benzamide + H2O -> Benzoate + NH3  (cytosol)
   Genes: WP_156931005.1
Subsystem: Aminobenzoate degradation

1. (R,R)-tartrate hydro-lyase (oxaloacetate-forming), EC 4.2.1.32
   Tartrate -> H2O + Oxaloacetate  (cytosol)
   Genes: WP_005385442.1 or WP_156931474.1 or WP_156931476.1 or WP_009660830.1
2. 2-Phosphoglycolate phosphohydrolase, EC 3.1.3.18
   2-Phosphoglycolate + H2O -> Glycolate + Phosphate  (cytosol)
   Genes: WP_005378705.1 or WP_156931391.1
Subsystem: Glyoxylate and dicarboxylate metabolism

1. Superoxide:superoxide oxidoreductase, EC 1.15.1.1
   H2O2 + O2 -> 2 O2- + 2 H+  (cytosol)
   Genes: WP_244167427.1
Subsystem: superoxide radicals degradation

1. L-Proline:tRNA(Pro) ligase (AMP-forming), EC 6.1.1.15
   tRNA(Pro) + ATP + L-Proline -> L-Prolyl-tRNA(Pro) + PPi + AMP + 2 H+  (cytosol)
   Genes: WP_156931205.1
Subsystem: Aminoacyl-tRNA biosynthesis

1. Farnesyl diphosphate:Isopentenyl diphosphate farnesyl cistransferase, EC 2.5.1.-
   Farnesyldiphosphate + Isopentenyldiphosphate -> trans,trans,cis-Geranylgeranyl diphosphate + PPi + H+  (cytosol)
   Genes: uppS [WP_105084309.1]
Subsystem: rubber biosynthesis

1. Phosphoenolpyruvate:glycerone phosphotransferase, EC 2.7.1.121
   Glycerone + Phosphoenolpyruvate <-> Pyruvate + Glycerone-phosphate  (cytosol)
   Genes: O3598_RS07540 [WP_005377050.1]
Subsystem: glycerol degradation V

1. L-cysteinylglycine dipeptidase, EC 3.4.11.1, 3.4.11.2, 3.4.11.23
   H2O + Cys-Gly <-> Glycine + L-Cysteine  (cytosol)
   Genes: O3598_RS01105 [WP_005379775.1] or WP_156931659.1
Subsystem: Glutathione metabolism

1. F(1)-ATPase, EC 3.6.3.14, 7.1.2.2
   ADP [cytosol] + Phosphate [cytosol] + 4 H+ [extracellular space] <-> H2O [cytosol] + ATP [cytosol] + 3 H+ [cytosol]
   Genes: atpB [WP_005377061.1] or atpE [WP_005377043.1] or (WP_156931676.1 and WP_009661688.1 and WP_005383954.1 and atpC [WP_005377150.1] and atpA [WP_005377173.1]) or WP_156931677.1
Subsystem: ATP biosynthesis

1. 4-fumarylacetoacetate fumarylhydrolase, EC 3.7.1.2
   Acetoacetate + H+ + Fumarate <-> Fumarylacetoacetate + H2O  (cytosol)
   Genes: WP_156931141.1
Subsystem: Tyrosine metabolism

1. S-adenosyl-L-methionine:uroporphyrinogen-III C-methyltransferase, EC 2.1.1.107
   S-Adenosyl-L-methionine + UroporphyrinogenIII <-> Precorrin 1 + S-Adenosyl-homocysteine + H+  (cytosol)
   Genes: WP_038122541.1
2. S-adenosyl-L-methionine:precorrin-1 C-methyltransferase, EC 2.1.1.107
   S-Adenosyl-L-methionine + Precorrin 1 <-> S-Adenosyl-homocysteine + Precorrin 2  (cytosol)
   Genes: WP_038122541.1
Subsystem: adenosylcobalamin biosynthesis II (aerobic)

1. geranylgeranyl-diphosphate:isopentenyl-diphosphate transtransferase, EC 2.5.1.81
   Geranylgeranyl diphosphate + Isopentenyldiphosphate -> pendp + PPi + H+  (cytosol)
   Genes: WP_016475819.1
Subsystem: ophiobolin F biosynthesis

1. UDP-N-acetyl-D-glucosamine:undecaprenyl-phosphate N-acetyl-D-glucosamine phosphotransferase, EC 2.7.8.33
   UDP-N-acetylglucosamine + Undecaprenylphosphate <-> UMP + Undecaprenyl diphospho N-acetyl-glucosamine  (cytosol)
   Genes: WP_009661695.1
Subsystem: enterobacterial common antigen biosynthesis

1. fumarate reductase complex (i.e. FRD, involved in anaerobic respiration, repressed in aerobic respiration), EC 1.3.5.1, 1.3.99.1
   Succinate + Ubiquinone-8 <-> Fumarate + Ubiquinol-8  (cytosol)
   Genes: WP_016476353.1 or O3598_RS02885 [WP_005378080.1] or O3598_RS02890 [WP_005381216.1]
Subsystem: aerobic respiration I (cytochrome c)

1. ATP:selenide, water phosphotransferase, EC 2.7.9.3
   Selenide + H2O + ATP -> Selenophosphate + Phosphate + AMP + 2 H+  (cytosol)
   Genes: WP_156930969.1
Subsystem: Selenocompound metabolism

1. 4-Carboxymuconolactone carboxy-lyase, EC 4.1.1.44
   4-Carboxymuconolactone + H+ -> 3-oxoadipate-enol-lactone + CO2  (cytosol)
   Genes: WP_156931780.1 or WP_156931830.1
Subsystem: Benzoate degradation

1. S-methylmethionine homocysteine transmethylase, EC 2.1.1.10
   S-Methyl-L-methionine + Homocysteine <-> 2 L-Methionine + H+  (cytosol)
   Genes: WP_156930985.1
Subsystem: L-methionine salvage from L-homocysteine

1. pyruvic (cytochrome b1) dehydrogenase, EC 1.2.2.2, 1.2.5.1
   H2O + Pyruvate + Ubiquinone-8 -> CO2 + Acetate + Ubiquinol-8  (cytosol)
   Genes: WP_156931255.1
Subsystem: pyruvate to cytochrome bo oxidase electron transfer

1. Glycerol:NAD+ oxidoreductase, EC 1.1.1.-, 1.1.1.1, 1.1.1.21
   Glycerol + NAD <-> NADH + H+ + D-Glyceraldehyde  (cytosol)
   Genes: WP_156931735.1
2. propane-1,3-diol:NAD+ 1-oxidoreductase, EC 1.1.1.202
   1,3-Propanediol + NAD <-> 3-Hydroxypropanal + NADH + H+  (cytosol)
   Genes: O3598_RS07705 [WP_156931705.1]
Subsystem: Glycerolipid metabolism

1. AMID5, EC 3.5.1.4
   Acrylamide + H2O -> Acrylate + NH3  (cytosol)
   Genes: WP_156931005.1
Subsystem: Styrene degradation

1. L-ascorbate transport via PEP:Pyr PTS (periplasm)
   L-Ascorbate [extracellular space] + Phosphoenolpyruvate [cytosol] <-> L-Ascorbate 6-phosphate [cytosol] + Pyruvate [cytosol]
   Genes: WP_244167409.1
Subsystem: L-ascorbate degradation I (bacterial, anaerobic)

1. acyl-[acyl-carrier-protein] synthetase  (n-C10:0), EC 6.2.1.20
   Decanoate + ATP + ACP -> PPi + AMP + H+ + Decanoyl-ACP  (cytosol)
   Genes: O3598_RS02225 [WP_005376767.1]
Subsystem: 9-decynoate biosynthesis

1. Indole-3-acetamide amidohydrolase, EC 3.5.1.4
   Indole-3-acetamide + H2O -> Indoleacetate + NH3  (cytosol)
   Genes: WP_156931005.1
2. rxn02989
   2-Amino-3-carboxymuconate semialdehyde -> Quinolinate + H2O  (cytosol)
Subsystem: Tryptophan metabolism

1. ATP:Sedoheptulose 7-phosphate 1-phosphotransferase, EC 2.7.1.11
   ATP + Sedoheptulose7-phosphate -> ADP + H+ + Sedoheptulose 1,7-bisphosphate  (cytosol)
   Genes: WP_016475673.1
Subsystem: sedoheptulose bisphosphate bypass

1. thiamin phosphate synthase, EC 2.5.1.3
   (2R,5Z)-4-methyl-5-[2-(phosphonatooxy)ethylidene]-2,5-dihydro-1,3-thiazole-2-carboxylate + 2 H+ + 4-Amino-2-methyl-5-diphosphomethylpyrimidine -> CO2 + PPi + Thiamine phosphate  (cytosol)
   Genes: WP_156930968.1
Subsystem: thiamine diphosphate biosynthesis I (E. coli)

1. rxn41683_c0
   Molybdopterin + H+ + Mo-molybdopterin <-> H2O + bis(molybdenum cofactor)  (cytosol)
   Genes: WP_156931486.1
2. rxn44539_c0, EC 2.7.7.77
   bis(molybdenum cofactor) + 2 GTP <-> bis(guanylyl molybdopterin) cofactor + 2 PPi  (cytosol)
   Genes: WP_156931486.1
Subsystem: bis(guanylyl molybdenum cofactor) biosynthesis

1. molybdenum cofactor cytidylyltransferase, EC 2.7.7.76
   CTP + Mo-molybdopterin <-> MCD + PPi  (cytosol)
   Genes: WP_156930952.1
Subsystem: cytidylyl molybdenum cofactor biosynthesis

1. L-lysine:8-amino-7-oxononanoate aminotransferase, EC 2.6.1.105
   L-Lysine + 8-Amino-7-oxononanoate <-> Allysine + 7-8-Diaminononanoate  (cytosol)
   Genes: WP_156931888.1
Subsystem: biotin biosynthesis II

1. MobA, EC 2.7.7.77
   GTP + Mo-molybdopterin <-> MGD + PPi  (cytosol)
   Genes: WP_156931486.1
Subsystem: guanylyl molybdenum cofactor biosynthesis

1. rxn40505_c0, EC 1.2.7.4
   CO + 2 Oxidized-ferredoxins + H2O <-> 2 Reduced-ferredoxins + CO2 + 3 H+  (cytosol)
   Genes: WP_156930885.1
Subsystem: reductive acetyl coenzyme A pathway I (homoacetogenic bacteria)

1. S-methyl-5'-thioadenosine amidohydrolase, EC 3.5.4.31
   H2O + H+ + 5-Methylthioadenosine -> 5'-Deoxy-5'-methylthioinosine + NH3  (cytosol)
   Genes: WP_156931247.1 or WP_156931247.1
Subsystem: S-methyl-5'-thioadenosine degradation III

1. rxn43581_c0, EC 1.17.7.3
   Oxidized-flavodoxins + H2O + 1-Hydroxy-2-methyl-2-butenyl 4-diphosphate <-> Reduced-flavodoxins + 2 H+ + 2-C-methyl-D-erythritol2-4-cyclodiphosphate  (cytosol)
   Genes: ispG [WP_005379002.1]
Subsystem: methylerythritol phosphate pathway I

1. 6-Amino-2-oxohexanoate cyclation
   2-Oxo-6-aminocaproate -> delta1-Piperideine-2-carboxylate + H2O + H+  (cytosol)
Subsystem: Lysine degradation

1. RXN-8243
   H2O2 + 2-Oxo-6-aminocaproate -> 5-Aminopentanoate + H2O + CO2  (cytosol)
Subsystem: L-lysine degradation VII

1. pyridoxal 5'-phosphate synthase (glutamine hydrolyzing), EC 4.3.3.6
   L-Glutamine + ribose-5-phosphate + Glyceraldehyde3-phosphate -> 3 H2O + Phosphate + Pyridoxal phosphate + L-Glutamate + H+  (cytosol)
Subsystem: pyridoxal 5'-phosphate biosynthesis II

1. rxn41492_c0
   Dehydroalanine -> 2-iminiopropanoate  (cytosol)
2. rxn44493_c0
   H2O + 2-iminiopropanoate -> NH3 + Pyruvate  (cytosol)
Subsystem: L-methionine biosynthesis I

1. rxn47875_c0
   L-Cysteine -> H+ + H2S + Dehydroalanine  (cytosol)
Subsystem: L-cysteine degradation II

1. S-sulfanylglutathione:oxygen oxidoreductase
   S-Sulfanylglutathione + O2 -> (2S)-2-azaniumyl-5-{[(2R)-1-[(carboxylatomethyl)amino]-1-oxo-3-(sulfinatosulfanyl)propan-2-yl]amino}-5-oxopentanoate + H+  (cytosol)
2. rxn41401_c0
   H2O + (2S)-2-azaniumyl-5-{[(2R)-1-[(carboxylatomethyl)amino]-1-oxo-3-(sulfinatosulfanyl)propan-2-yl]amino}-5-oxopentanoate -> GSH + Sulfite  (cytosol)
Subsystem: sulfide oxidation III (persulfide dioxygenase)

1. R08677, EC 1.13.11.18
   GSH + S -> S-Sulfanylglutathione  (cytosol)
Subsystem: sulfur oxidation II (Fe+3-dependent)

1. (2-aminoethyl)phosphonate,2-oxoglutarate:oxygen oxidoreductase (1-hydroxylating), EC 1.14.11.46
   O2 + 2-Oxoglutarate + Ciliatine -> 1-Hydroxy-2-aminoethylphosphonate + CO2 + Succinate  (cytosol)
2. 2-amino-1-hydroxyethylphosphonate:oxygen 1-oxidoreductase (glycine-forming), EC 1.13.11.78
   O2 + 1-Hydroxy-2-aminoethylphosphonate -> Phosphate + Glycine + 2 H+  (cytosol)
Subsystem: 2-aminoethylphosphonate degradation III